cholesterol degradation to androstenedione II (cholesterol dehydrogenase) in an organism or community that the file does not name
Subsystem of BPE_RA7 (Devlin-Moyer/macaw), a genome-scale metabolic model of an organism or community that the file does not name. It holds 4 reactions and 8 genes.

- (25S)-3-oxocholest-4-en-26-oyl-CoA ⇌ (25R)-3-oxocholest-4-en-26-oyl-CoA in the system. (25S)-3-oxocholest-4-en-26-oyl-CoA racemase (EC 5.1.99.4), encoded by BP2096 or BP2941.
- 3-oxocholest-4,24-dien-26-oyl-CoA + H2O → 24-hydroxy-3-oxocholest-4-en-26-oyl-CoA in the system. 3-oxocholest-4,24-dien-26-oyl-CoA hydratase, encoded by BP3198.
- 17-hydroxy-3-oxo-4-pregnane-20-carboxyl-CoA → androst-4-ene-3,17-dione + propanoyl-CoA in the system. 3-oxo-23,24-bisnorchol-4-en-17-ol-22-oyl-CoA lyase, encoded by BP0332 or BP0636 or BP1784 or BP2557.
- an oxidized electron carrier + 3-oxo-4-pregnene-20-carboxyl-CoA → 3-oxo-4,17-pregnadiene-20-carboxyl-CoA + A(H2) in the system. 3-oxo-23,24-bisnorchol-4-en-22-oyl-CoA dehydrogenase, encoded by BP0420.

Genes: BP2096, BP2941, BP3198, BP0332, BP0636, BP1784, BP2557, BP0420